Glycerophospholipid metabolism in an organism or community that the file does not name
Subsystem of lane122s000606_bin.2.s (franciscozorrilla/soil_auxo), a genome-scale metabolic model of an organism or community that the file does not name. It holds 100 reactions and 15 genes.
The model file names no subsystems; reactions are grouped by the subsystem or pathway that their identifiers have in BiGG, VMH, KEGG or MetaCyc, so a group may be only a fragment of its pathway.

1. 2-acyl-glycerophospho-ethanolamine acyltransferase (n-C14:0) (2AGPEAT140)
   2-Acyl-sn-glycero-3-phosphoethanolamine (n-C14:0) + ATP + Tetradecanoate (n-C14:0) -> AMP + Phosphatidylethanolamine (ditetradecanoyl, n-C14:0) + Diphosphate  (cytosol)
   Genes: NODE_239_length_4554_cov_1_422828_5

2. 2-acyl-glycerophospho-ethanolamine acyltransferase (n-C16:0) (2AGPEAT160), EC 2.3.1.40
   2-Acyl-sn-glycero-3-phosphoethanolamine (n-C16:0) + ATP + Hexadecanoate (n-C16:0) -> AMP + Phosphatidylethanolamine (dihexadecanoyl, n-C16:0) + Diphosphate  (cytosol)
   Genes: NODE_239_length_4554_cov_1_422828_5

3. 2-acyl-glycerophospho-ethanolamine acyltransferase (n-C18:0) (2AGPEAT180), EC 2.3.1.40
   2-Acyl-sn-glycero-3-phosphoethanolamine (n-C18:0) + ATP + Octadecanoate (n-C18:0) -> AMP + Phosphatidylethanolamine (dioctadecanoyl, n-C18:0) + Diphosphate  (cytosol)
   Genes: NODE_239_length_4554_cov_1_422828_5

4. 2-acyl-glycerophospho-ethanolamine acyltransferase (n-C18:1) (2AGPEAT181)
   2-Acyl-sn-glycero-3-phosphoethanolamine (n-C18:1) + ATP + Octadecenoate (n-C18:1) -> AMP + Phosphatidylethanolamine (dioctadec-11-enoyl, n-C18:1) + Diphosphate  (cytosol)
   Genes: NODE_239_length_4554_cov_1_422828_5

5. 2-acyl-glycerophospho-glycerol acyltransferase (n-C14:0) (2AGPGAT140)
   2-Acyl-sn-glycero-3-phosphoglycerol (n-C14:0) + ATP + Tetradecanoate (n-C14:0) -> AMP + Phosphatidylglycerol (ditetradecanoyl, n-C14:0) + Diphosphate  (cytosol)
   Genes: NODE_239_length_4554_cov_1_422828_5

6. 2-acyl-glycerophospho-glycerol acyltransferase (n-C16:0) (2AGPGAT160)
   2-Acyl-sn-glycero-3-phosphoglycerol (n-C16:0) + ATP + Hexadecanoate (n-C16:0) -> AMP + Phosphatidylglycerol (dihexadecanoyl, n-C16:0) + Diphosphate  (cytosol)
   Genes: NODE_239_length_4554_cov_1_422828_5

7. 2-acyl-glycerophospho-glycerol acyltransferase (n-C18:0) (2AGPGAT180)
   2-Acyl-sn-glycero-3-phosphoglycerol (n-C18:0) + ATP + Octadecanoate (n-C18:0) -> AMP + Phosphatidylglycerol (dioctadecanoyl, n-C18:0) + Diphosphate  (cytosol)
   Genes: NODE_239_length_4554_cov_1_422828_5

8. 2-acyl-glycerophospho-glycerol acyltransferase (n-C18:1) (2AGPGAT181)
   2-Acyl-sn-glycero-3-phosphoglycerol (n-C18:1) + ATP + Octadecenoate (n-C18:1) -> AMP + Phosphatidylglycerol (dioctadec-11-enoyl, n-C18:1) + Diphosphate  (cytosol)
   Genes: NODE_239_length_4554_cov_1_422828_5

9. Acyl-(acyl carrier protein):phosphate acyltransferase (C12:0) (ACPPAT120)
   Dodecanoyl-ACP (n-C12:0ACP) + H+ + Phosphate -> Acyl carrier protein + Dodecanoly-phosphate (n-C12:0)  (cytosol)
   Genes: NODE_49_length_8904_cov_1_521582_9 or (NODE_49_length_8904_cov_1_521582_9 and NODE_82_length_7486_cov_1_778378_8)

10. Acyl-phosphate:glycerol-3-phosphate acyltransferase (C12:0) (APG3PAT120)
   Dodecanoly-phosphate (n-C12:0) + Glycerol 3-phosphate -> 1-dodecanoyl-sn-glycerol 3-phosphate + H+ + Phosphate  (cytosol)
   Genes: NODE_12_length_13058_cov_0_961944_6

11. 1-tetradecanoyl-sn-glycerol 3-phosphate O-acyltransferase (n-C12:0) (AGPAT120), EC 2.3.1.51
   1-dodecanoyl-sn-glycerol 3-phosphate + Dodecanoyl-ACP (n-C12:0ACP) -> Acyl carrier protein + 1,2-didodecanoyl-sn-glycerol 3-phosphate  (cytosol)
   Genes: NODE_164_length_5635_cov_1_582764_4

12. CDP-diacylglycerol synthetase (n-C12:0) (DASYN120), EC 2.7.7.41
   CTP + H+ + 1,2-didodecanoyl-sn-glycerol 3-phosphate -> CDP-1,2-didodecanoylglycerol + Diphosphate  (cytosol)
   Genes: NODE_860_length_1812_cov_1_472622_3

13. Phosphatidylglycerol synthase (n-C12:0) (PGSA120), EC 2.7.8.5
   CDP-1,2-didodecanoylglycerol + Glycerol 3-phosphate -> CMP + H+ + Phosphatidylglycerophosphate (didodecanoyl, n-C12:0)  (cytosol)
   Genes: NODE_176_length_5485_cov_1_311760_3 or NODE_58_length_8217_cov_1_299509_6

14. Phosphatidate phosphatase (n-C12:0) (PAPA120)
   H2O + 1,2-didodecanoyl-sn-glycerol 3-phosphate -> 1,2-Diacyl-sn-glycerol (didodecanoyl, n-C12:0) + Phosphate  (cytosol)

15. Diacylglycerol kinase (n-C12:0) (DAGK120)
   1,2-Diacyl-sn-glycerol (didodecanoyl, n-C12:0) + ATP -> ADP + H+ + 1,2-didodecanoyl-sn-glycerol 3-phosphate  (cytosol)
   Genes: NODE_217_length_4832_cov_1_399790_6 or NODE_336_length_3770_cov_1_236393_5

16. Acylphosphatase (C12:0) (APH120)
   Dodecanoly-phosphate (n-C12:0) + H2O -> Dodecanoate (n-C12:0) + 2 H+ + Phosphate  (cytosol)
   Genes: NODE_292_length_4086_cov_1_627338_5

17. 2-acyl-glycerophospho-ethanolamine acyltransferase (n-C12:0) (2AGPEAT120)
   2-Acyl-sn-glycero-3-phosphoethanolamine (n-C12:0) + ATP + Dodecanoate (n-C12:0) -> AMP + Phosphatidylethanolamine (didodecanoyl, n-C12:0) + Diphosphate  (cytosol)
   Genes: NODE_239_length_4554_cov_1_422828_5

18. 2-acyl-glycerophospho-glycerol acyltransferase (n-C12:0) (2AGPGAT120)
   2-Acyl-sn-glycero-3-phosphoglycerol (n-C12:0) + ATP + Dodecanoate (n-C12:0) -> AMP + Phosphatidylglycerol (didodecanoyl, n-C12:0) + Diphosphate  (cytosol)
   Genes: NODE_239_length_4554_cov_1_422828_5

19. Acyl-(acyl carrier protein):phosphate acyltransferase (C14:1) (ACPPAT141)
   H+ + Phosphate + Cis-tetradec-7-enoyl-[acyl-carrier protein] (n-C14:1) -> Acyl carrier protein + Tetradecanoyl-phosphate (n-C14:1)  (cytosol)
   Genes: NODE_49_length_8904_cov_1_521582_9 or (NODE_49_length_8904_cov_1_521582_9 and NODE_82_length_7486_cov_1_778378_8)

20. Acyl-phosphate:glycerol-3-phosphate acyltransferase (C14:1) (APG3PAT141)
   Glycerol 3-phosphate + Tetradecanoyl-phosphate (n-C14:1) -> 1-tetradec-7-enoyl-sn-glycerol 3-phosphate + H+ + Phosphate  (cytosol)
   Genes: NODE_12_length_13058_cov_0_961944_6

21. 1-tetradec-7-enoyl-sn-glycerol 3-phosphate O-acyltransferase (n-C14:1) (AGPAT141), EC 2.3.1.51
   1-tetradec-7-enoyl-sn-glycerol 3-phosphate + Cis-tetradec-7-enoyl-[acyl-carrier protein] (n-C14:1) -> Acyl carrier protein + 1,2-ditetradec-7-enoyl-sn-glycerol 3-phosphate  (cytosol)
   Genes: NODE_164_length_5635_cov_1_582764_4

22. CDP-diacylglycerol synthetase (n-C14:1) (DASYN141), EC 2.7.7.41
   CTP + H+ + 1,2-ditetradec-7-enoyl-sn-glycerol 3-phosphate -> CDP-1,2-ditetradec-7-enoylglycerol + Diphosphate  (cytosol)
   Genes: NODE_860_length_1812_cov_1_472622_3

23. Phosphatidylglycerol synthase (n-C14:1) (PGSA141)
   CDP-1,2-ditetradec-7-enoylglycerol + Glycerol 3-phosphate -> CMP + H+ + Phosphatidylglycerophosphate (ditetradec-7-enoyl, n-C14:1)  (cytosol)
   Genes: NODE_176_length_5485_cov_1_311760_3 or NODE_58_length_8217_cov_1_299509_6

24. Phosphatidate phosphatase (n-C14:1) (PAPA141)
   H2O + 1,2-ditetradec-7-enoyl-sn-glycerol 3-phosphate -> 1,2-Diacyl-sn-glycerol (ditetradec-7-enoyl, n-C14:1) + Phosphate  (cytosol)

25. Diacylglycerol kinase (n-C14:1) (DAGK141)
   1,2-Diacyl-sn-glycerol (ditetradec-7-enoyl, n-C14:1) + ATP -> ADP + H+ + 1,2-ditetradec-7-enoyl-sn-glycerol 3-phosphate  (cytosol)
   Genes: NODE_217_length_4832_cov_1_399790_6 or NODE_336_length_3770_cov_1_236393_5

26. Acylphosphatase (C14:1) (APH141)
   H2O + Tetradecanoyl-phosphate (n-C14:1) -> 2 H+ + Phosphate + Tetradecenoate (n-C14:1)  (cytosol)
   Genes: NODE_292_length_4086_cov_1_627338_5

27. 2-acyl-glycerophospho-ethanolamine acyltransferase (n-C14:1) (2AGPEAT141)
   2-Acyl-sn-glycero-3-phosphoethanolamine (n-C14:1) + ATP + Tetradecenoate (n-C14:1) -> AMP + Phosphatidylethanolamine (ditetradec-7-enoyl, n-C14:1) + Diphosphate  (cytosol)
   Genes: NODE_239_length_4554_cov_1_422828_5

28. 2-acyl-glycerophospho-glycerol acyltransferase (n-C14:1) (2AGPGAT141)
   2-Acyl-sn-glycero-3-phosphoglycerol (n-C14:1) + ATP + Tetradecenoate (n-C14:1) -> AMP + Phosphatidylglycerol (ditetradec-7-enoyl, n-C14:1) + Diphosphate  (cytosol)
   Genes: NODE_239_length_4554_cov_1_422828_5

29. Acyl-(acyl carrier protein):phosphate acyltransferase (C16:1) (ACPPAT161)
   H+ + Cis-hexadec-9-enoyl-[acyl-carrier protein] (n-C16:1) + Phosphate -> Acyl carrier protein + Hexadecanoyl-phosphate (n-C16:1)  (cytosol)
   Genes: NODE_49_length_8904_cov_1_521582_9 or (NODE_49_length_8904_cov_1_521582_9 and NODE_82_length_7486_cov_1_778378_8)

30. Acyl-phosphate:glycerol-3-phosphate acyltransferase (C16:1) (APG3PAT161)
   Glycerol 3-phosphate + Hexadecanoyl-phosphate (n-C16:1) -> 1-hexadec-9-enoyl-sn-glycerol 3-phosphate + H+ + Phosphate  (cytosol)
   Genes: NODE_12_length_13058_cov_0_961944_6

31. 1-hexadec-7-enoyl-sn-glycerol 3-phosphate O-acyltransferase (n-C16:1) (AGPAT161), EC 2.3.1.51
   1-hexadec-9-enoyl-sn-glycerol 3-phosphate + Cis-hexadec-9-enoyl-[acyl-carrier protein] (n-C16:1) -> Acyl carrier protein + 1,2-dihexadec-9-enoyl-sn-glycerol 3-phosphate  (cytosol)
   Genes: NODE_164_length_5635_cov_1_582764_4

32. CDP-diacylglycerol synthetase (n-C16:1) (DASYN161), EC 2.7.7.41
   CTP + H+ + 1,2-dihexadec-9-enoyl-sn-glycerol 3-phosphate -> CDP-1,2-dihexadec-9-enoylglycerol + Diphosphate  (cytosol)
   Genes: NODE_860_length_1812_cov_1_472622_3

33. Phosphatidylglycerol synthase (n-C16:1) (PGSA161), EC 2.7.8.5
   CDP-1,2-dihexadec-9-enoylglycerol + Glycerol 3-phosphate -> CMP + H+ + Phosphatidylglycerophosphate (dihexadec-9-enoyl, n-C16:1)  (cytosol)
   Genes: NODE_176_length_5485_cov_1_311760_3 or NODE_58_length_8217_cov_1_299509_6

34. Phosphatidate phosphatase (n-C16:1) (PAPA161)
   H2O + 1,2-dihexadec-9-enoyl-sn-glycerol 3-phosphate -> 1,2-Diacyl-sn-glycerol (dihexadec-9-enoyl, n-C16:1) + Phosphate  (cytosol)

35. Diacylglycerol kinase (n-C16:1) (DAGK161)
   1,2-Diacyl-sn-glycerol (dihexadec-9-enoyl, n-C16:1) + ATP -> ADP + H+ + 1,2-dihexadec-9-enoyl-sn-glycerol 3-phosphate  (cytosol)
   Genes: NODE_217_length_4832_cov_1_399790_6 or NODE_336_length_3770_cov_1_236393_5

36. Acylphosphatase (C16:1) (APH161)
   H2O + Hexadecanoyl-phosphate (n-C16:1) -> 2 H+ + Hexadecenoate (n-C16:1) + Phosphate  (cytosol)
   Genes: NODE_292_length_4086_cov_1_627338_5

37. 2-acyl-glycerophospho-ethanolamine acyltransferase (n-C16:1) (2AGPEAT161)
   2-Acyl-sn-glycero-3-phosphoethanolamine (n-C16:1) + ATP + Hexadecenoate (n-C16:1) -> AMP + Phosphatidylethanolamine (dihexadec-9enoyl, n-C16:1) + Diphosphate  (cytosol)
   Genes: NODE_239_length_4554_cov_1_422828_5

38. 2-acyl-glycerophospho-glycerol acyltransferase (n-C16:1) (2AGPGAT161)
   2-Acyl-sn-glycero-3-phosphoglycerol (n-C16:1) + ATP + Hexadecenoate (n-C16:1) -> AMP + Phosphatidylglycerol (dihexadec-9-enoyl, n-C16:1) + Diphosphate  (cytosol)
   Genes: NODE_239_length_4554_cov_1_422828_5

39. Diacylglycerol kinase (n-C14:0) (DAGK140)
   1,2-Diacyl-sn-glycerol (ditetradecanoyl, n-C14:0) + ATP -> ADP + H+ + 1,2-ditetradecanoyl-sn-glycerol 3-phosphate  (cytosol)
   Genes: NODE_217_length_4832_cov_1_399790_6 or NODE_336_length_3770_cov_1_236393_5

40. CDP-diacylglycerol synthetase (n-C14:0) (DASYN140), EC 2.7.7.41
   CTP + H+ + 1,2-ditetradecanoyl-sn-glycerol 3-phosphate -> CDP-1,2-ditetradecanoylglycerol + Diphosphate  (cytosol)
   Genes: NODE_860_length_1812_cov_1_472622_3

41. Phosphatidylglycerol synthase (n-C14:0) (PGSA140)
   CDP-1,2-ditetradecanoylglycerol + Glycerol 3-phosphate -> CMP + H+ + Phosphatidylglycerophosphate (ditetradecanoyl, n-C14:0)  (cytosol)
   Genes: NODE_176_length_5485_cov_1_311760_3 or NODE_58_length_8217_cov_1_299509_6

42. Diacylglycerol kinase (n-C16:0) (DAGK160), EC 2.7.1.107
   1,2-Diacyl-sn-glycerol (dihexadecanoyl, n-C16:0) + ATP -> ADP + H+ + 1,2-dihexadecanoyl-sn-glycerol 3-phosphate  (cytosol)
   Genes: NODE_217_length_4832_cov_1_399790_6 or NODE_336_length_3770_cov_1_236393_5

43. CDP-diacylglycerol synthetase (n-C16:0) (DASYN160), EC 2.7.7.41
   CTP + H+ + 1,2-dihexadecanoyl-sn-glycerol 3-phosphate -> CDP-1,2-dihexadecanoylglycerol + Diphosphate  (cytosol)
   Genes: NODE_860_length_1812_cov_1_472622_3

44. Phosphatidylglycerol synthase (n-C16:0) (PGSA160), EC 2.7.8.5
   CDP-1,2-dihexadecanoylglycerol + Glycerol 3-phosphate -> CMP + H+ + Phosphatidylglycerophosphate (dihexadecanoyl, n-C16:0)  (cytosol)
   Genes: NODE_176_length_5485_cov_1_311760_3 or NODE_58_length_8217_cov_1_299509_6

45. Diacylglycerol kinase (n-C18:0) (DAGK180)
   1,2-Diacyl-sn-glycerol (dioctadecanoyl, n-C18:0) + ATP -> ADP + H+ + 1,2-dioctadecanoyl-sn-glycerol 3-phosphate  (cytosol)
   Genes: NODE_217_length_4832_cov_1_399790_6 or NODE_336_length_3770_cov_1_236393_5

46. CDP-diacylglycerol synthetase (n-C18:0) (DASYN180), EC 2.7.7.41
   CTP + H+ + 1,2-dioctadecanoyl-sn-glycerol 3-phosphate -> CDP-1,2-dioctadecanoylglycerol + Diphosphate  (cytosol)
   Genes: NODE_860_length_1812_cov_1_472622_3

47. Phosphatidylglycerol synthase (n-C18:0) (PGSA180), EC 2.7.8.5
   CDP-1,2-dioctadecanoylglycerol + Glycerol 3-phosphate -> CMP + H+ + Phosphatidylglycerophosphate (dioctadecanoyl, n-C18:0)  (cytosol)
   Genes: NODE_176_length_5485_cov_1_311760_3 or NODE_58_length_8217_cov_1_299509_6

48. Diacylglycerol kinase (n-C18:1) (DAGK181)
   1,2-Diacyl-sn-glycerol (dioctadec-11-enoyl, n-C18:1) + ATP -> ADP + H+ + 1,2-dioctadec-11-enoyl-sn-glycerol 3-phosphate  (cytosol)
   Genes: NODE_217_length_4832_cov_1_399790_6 or NODE_336_length_3770_cov_1_236393_5

49. CDP-diacylglycerol synthetase (n-C18:1) (DASYN181), EC 2.7.7.41
   CTP + H+ + 1,2-dioctadec-11-enoyl-sn-glycerol 3-phosphate -> CDP-1,2-dioctadec-11-enoylglycerol + Diphosphate  (cytosol)
   Genes: NODE_860_length_1812_cov_1_472622_3

50. Phosphatidylglycerol synthase (n-C18:1) (PGSA181), EC 2.7.8.5
   CDP-1,2-dioctadec-11-enoylglycerol + Glycerol 3-phosphate -> CMP + H+ + Phosphatidylglycerophosphate (dioctadec-11-enoyl, n-C18:1)  (cytosol)
   Genes: NODE_176_length_5485_cov_1_311760_3 or NODE_58_length_8217_cov_1_299509_6

51. Glycerol 3 phosphate dehydrogenase  NAD (G3PD1ir), EC 1.1.1.8, 1.1.1.94
   Dihydroxyacetone phosphate + H+ + Nicotinamide adenine dinucleotide - reduced <-> Glycerol 3-phosphate + Nicotinamide adenine dinucleotide  (cytosol)
   Genes: NODE_46_length_9045_cov_1_705843_7

52. Glycerol-3-phosphate acyltransferase (C12:0) (G3PAT120), EC 2.3.1.15
   Dodecanoyl-ACP (n-C12:0ACP) + Glycerol 3-phosphate -> 1-dodecanoyl-sn-glycerol 3-phosphate + Acyl carrier protein  (cytosol)
   Genes: NODE_82_length_7486_cov_1_778378_8

53. Glycerol-3-phosphate acyltransferase (C14:1) (G3PAT141), EC 2.3.1.15
   Glycerol 3-phosphate + Cis-tetradec-7-enoyl-[acyl-carrier protein] (n-C14:1) -> 1-tetradec-7-enoyl-sn-glycerol 3-phosphate + Acyl carrier protein  (cytosol)
   Genes: NODE_82_length_7486_cov_1_778378_8

54. Glycerol-3-phosphate acyltransferase (C16:1) (G3PAT161), EC 2.3.1.15
   Glycerol 3-phosphate + Cis-hexadec-9-enoyl-[acyl-carrier protein] (n-C16:1) -> 1-hexadec-9-enoyl-sn-glycerol 3-phosphate + Acyl carrier protein  (cytosol)
   Genes: NODE_82_length_7486_cov_1_778378_8

55. Glycerophosphodiester phosphodiesterase (Glycerophosphoethanolamine) (GPDDA2), EC 3.1.4.2, 3.1.4.46
   Sn-Glycero-3-phosphoethanolamine + H2O -> Ethanolamine + Glycerol 3-phosphate + H+  (cytosol)

56. Lysophospholipase L2 (2-acylglycerophosphoglycerol, n-C12:0) (LPLIPAL2G120)
   2-Acyl-sn-glycero-3-phosphoglycerol (n-C12:0) + H2O -> Dodecanoate (n-C12:0) + Glycerophosphoglycerol + H+  (cytosol)
   Genes: NODE_148_length_5933_cov_1_825820_4

57. Glycerophosphodiester phosphodiesterase (Glycerophosphoglycerol) (GPDDA4), EC 3.1.4.46
   Glycerophosphoglycerol + H2O -> Glycerol 3-phosphate + Glycerol + H+  (cytosol)

58. Lysophospholipase L2 (2-acylglycerophosphoglycerol, n-C14:1) (LPLIPAL2G141)
   2-Acyl-sn-glycero-3-phosphoglycerol (n-C14:1) + H2O -> Glycerophosphoglycerol + H+ + Tetradecenoate (n-C14:1)  (cytosol)
   Genes: NODE_148_length_5933_cov_1_825820_4

59. Lysophospholipase L2 (2-acylglycerophosphoglycerol, n-C16:1) (LPLIPAL2G161)
   2-Acyl-sn-glycero-3-phosphoglycerol (n-C16:1) + H2O -> Glycerophosphoglycerol + H+ + Hexadecenoate (n-C16:1)  (cytosol)
   Genes: NODE_148_length_5933_cov_1_825820_4

60. Phosphatidylglycerol phosphate phosphatase (periplasm, n-C14:0) (PGPP120pp), EC 3.1.3.27
   H2O + Phosphatidylglycerophosphate (didodecanoyl, n-C12:0) -> Phosphatidylglycerol (didodecanoyl, n-C12:0) + Phosphate  (periplasm)

61. Phospholipase A1 (phosphatidylglycerol, n-C12:0) (periplasm) (PLIPA1G120pp)
   H2O + Phosphatidylglycerol (didodecanoyl, n-C12:0) -> 2-Acyl-sn-glycero-3-phosphoglycerol (n-C12:0) + Dodecanoate (n-C12:0) + H+  (periplasm)

62. Phospholipase A2 (phosphatidylglycerol, n-C12:0) (periplasm) (PLIPA2G120pp)
   H2O + Phosphatidylglycerol (didodecanoyl, n-C12:0) -> 1-Acyl-sn-glycero-3-phosphoglycerol (n-C12:0) + Dodecanoate (n-C12:0) + H+  (periplasm)

63. Lysophospholipase L1 (2-acylglycerophosphoglycerol, n-C12:0) (periplasm) (LPLIPAL1G120pp)
   1-Acyl-sn-glycero-3-phosphoglycerol (n-C12:0) + H2O -> Dodecanoate (n-C12:0) + Glycerophosphoglycerol + H+  (periplasm)
   Genes: NODE_154_length_5877_cov_2_186552_3

64. Phosphatidylglycerol phosphate phosphatase (periplasm, n-C14:0) (PGPP140pp)
   H2O + Phosphatidylglycerophosphate (ditetradecanoyl, n-C14:0) -> Phosphatidylglycerol (ditetradecanoyl, n-C14:0) + Phosphate  (periplasm)

65. Cardiolipin synthase (periplasmic, n-C14:0) (CLPNS140pp)
   2 Phosphatidylglycerol (ditetradecanoyl, n-C14:0) <-> Cardiolipin (tetratetradecanoyl, n-C14:0) + Glycerol  (periplasm)
   Genes: NODE_405_length_3326_cov_1_606956_2

66. Cardiolipin hydrolase (periplasm, n-C14:0) (CLPNH140pp)
   Cardiolipin (tetratetradecanoyl, n-C14:0) + H2O -> H+ + 1,2-ditetradecanoyl-sn-glycerol 3-phosphate + Phosphatidylglycerol (ditetradecanoyl, n-C14:0)  (periplasm)

67. Phosphatidate phosphatase (periplasmic, n-C14:0) (PAPA140pp)
   H2O + 1,2-ditetradecanoyl-sn-glycerol 3-phosphate -> 1,2-Diacyl-sn-glycerol (ditetradecanoyl, n-C14:0) + Phosphate  (periplasm)

68. Phospholipase A1 (phosphatidylglycerol, n-C14:0) (periplasm) (PLIPA1G140pp)
   H2O + Phosphatidylglycerol (ditetradecanoyl, n-C14:0) -> 2-Acyl-sn-glycero-3-phosphoglycerol (n-C14:0) + H+ + Tetradecanoate (n-C14:0)  (periplasm)

69. Cardiolipin synthase (periplasmic, n-C16:0) (CLPNS160pp)
   2 Phosphatidylglycerol (dihexadecanoyl, n-C16:0) <-> Cardiolipin (tetrahexadecanoyl, n-C16:0) + Glycerol  (periplasm)
   Genes: NODE_405_length_3326_cov_1_606956_2

70. Cardiolipin hydrolase (periplasm, n-C16:0) (CLPNH160pp)
   Cardiolipin (tetrahexadecanoyl, n-C16:0) + H2O -> H+ + 1,2-dihexadecanoyl-sn-glycerol 3-phosphate + Phosphatidylglycerol (dihexadecanoyl, n-C16:0)  (periplasm)

71. Phosphatidate phosphatase (periplasmic, n-C16:0) (PAPA160pp), EC 3.1.3.4
   H2O + 1,2-dihexadecanoyl-sn-glycerol 3-phosphate -> 1,2-Diacyl-sn-glycerol (dihexadecanoyl, n-C16:0) + Phosphate  (periplasm)

72. Phospholipase A1 (phosphatidylglycerol, n-C16:0) (periplasm) (PLIPA1G160pp)
   H2O + Phosphatidylglycerol (dihexadecanoyl, n-C16:0) -> 2-Acyl-sn-glycero-3-phosphoglycerol (n-C16:0) + H+ + Hexadecanoate (n-C16:0)  (periplasm)

73. Cardiolipin synthase (periplasmic, n-C18:0) (CLPNS180pp)
   2 Phosphatidylglycerol (dioctadecanoyl, n-C18:0) <-> Cardiolipin (tetraoctadecanoyl, n-C18:0) + Glycerol  (periplasm)
   Genes: NODE_405_length_3326_cov_1_606956_2

74. Cardiolipin hydrolase (periplasm, n-C18:0) (CLPNH180pp)
   Cardiolipin (tetraoctadecanoyl, n-C18:0) + H2O -> H+ + 1,2-dioctadecanoyl-sn-glycerol 3-phosphate + Phosphatidylglycerol (dioctadecanoyl, n-C18:0)  (periplasm)

75. Phosphatidate phosphatase (periplasmic, n-C18:0) (PAPA180pp)
   H2O + 1,2-dioctadecanoyl-sn-glycerol 3-phosphate -> 1,2-Diacyl-sn-glycerol (dioctadecanoyl, n-C18:0) + Phosphate  (periplasm)

76. Phospholipase A1 (phosphatidylglycerol, n-C18:0) (periplasm) (PLIPA1G180pp)
   H2O + Phosphatidylglycerol (dioctadecanoyl, n-C18:0) -> 2-Acyl-sn-glycero-3-phosphoglycerol (n-C18:0) + H+ + Octadecanoate (n-C18:0)  (periplasm)

77. Cardiolipin synthase (periplasmic, n-C18:1) (CLPNS181pp)
   2 Phosphatidylglycerol (dioctadec-11-enoyl, n-C18:1) <-> Cardiolipin (tetraoctadec-11-enoyl, n-C18:1) + Glycerol  (periplasm)
   Genes: NODE_405_length_3326_cov_1_606956_2

78. Cardiolipin hydrolase (periplasm, n-C18:1) (CLPNH181pp)
   Cardiolipin (tetraoctadec-11-enoyl, n-C18:1) + H2O -> H+ + 1,2-dioctadec-11-enoyl-sn-glycerol 3-phosphate + Phosphatidylglycerol (dioctadec-11-enoyl, n-C18:1)  (periplasm)

79. Phosphatidate phosphatase (periplasmic, n-C18:1) (PAPA181pp)
   H2O + 1,2-dioctadec-11-enoyl-sn-glycerol 3-phosphate -> 1,2-Diacyl-sn-glycerol (dioctadec-11-enoyl, n-C18:1) + Phosphate  (periplasm)

80. Phospholipase A1 (phosphatidylglycerol, n-C18:1) (periplasm) (PLIPA1G181pp)
   H2O + Phosphatidylglycerol (dioctadec-11-enoyl, n-C18:1) -> 2-Acyl-sn-glycero-3-phosphoglycerol (n-C18:1) + H+ + Octadecenoate (n-C18:1)  (periplasm)

81. Phosphatidylglycerol phosphate phosphatase (periplasm, n-C14:1) (PGPP141pp)
   H2O + Phosphatidylglycerophosphate (ditetradec-7-enoyl, n-C14:1) -> Phosphatidylglycerol (ditetradec-7-enoyl, n-C14:1) + Phosphate  (periplasm)

82. Phospholipase A1 (phosphatidylglycerol, n-C14:1) (periplasm) (PLIPA1G141pp)
   H2O + Phosphatidylglycerol (ditetradec-7-enoyl, n-C14:1) -> 2-Acyl-sn-glycero-3-phosphoglycerol (n-C14:1) + H+ + Tetradecenoate (n-C14:1)  (periplasm)

83. Phosphatidylglycerol phosphate phosphatase (periplasm, n-C16:0) (PGPP160pp), EC 3.1.3.27
   H2O + Phosphatidylglycerophosphate (dihexadecanoyl, n-C16:0) -> Phosphatidylglycerol (dihexadecanoyl, n-C16:0) + Phosphate  (periplasm)

84. Phosphatidylglycerol phosphate phosphatase (periplasm, n-C16:1) (PGPP161pp), EC 3.1.3.27
   H2O + Phosphatidylglycerophosphate (dihexadec-9-enoyl, n-C16:1) -> Phosphatidylglycerol (dihexadec-9-enoyl, n-C16:1) + Phosphate  (periplasm)

85. Phospholipase A1 (phosphatidylglycerol, n-C16:1) (periplasm) (PLIPA1G161pp)
   H2O + Phosphatidylglycerol (dihexadec-9-enoyl, n-C16:1) -> 2-Acyl-sn-glycero-3-phosphoglycerol (n-C16:1) + H+ + Hexadecenoate (n-C16:1)  (periplasm)

86. Phosphatidylglycerol phosphate phosphatase (periplasm, n-C18:0) (PGPP180pp), EC 3.1.3.27
   H2O + Phosphatidylglycerophosphate (dioctadecanoyl, n-C18:0) -> Phosphatidylglycerol (dioctadecanoyl, n-C18:0) + Phosphate  (periplasm)

87. Phosphatidylglycerol phosphate phosphatase (periplasm, n-C18:1) (PGPP181pp), EC 3.1.3.27
   H2O + Phosphatidylglycerophosphate (dioctadec-11-enoyl, n-C18:1) -> Phosphatidylglycerol (dioctadec-11-enoyl, n-C18:1) + Phosphate  (periplasm)

88. Phospholipase A1 (phosphatidylethanolamine, n-C12:0) (periplasm) (PLIPA1E120pp)
   H2O + Phosphatidylethanolamine (didodecanoyl, n-C12:0) -> 2-Acyl-sn-glycero-3-phosphoethanolamine (n-C12:0) + Dodecanoate (n-C12:0) + H+  (periplasm)

89. Phospholipase A1 (phosphatidylethanolamine, n-C14:0) (periplasm) (PLIPA1E140pp)
   H2O + Phosphatidylethanolamine (ditetradecanoyl, n-C14:0) -> 2-Acyl-sn-glycero-3-phosphoethanolamine (n-C14:0) + H+ + Tetradecanoate (n-C14:0)  (periplasm)

90. Phospholipase A1 (phosphatidylethanolamine, n-C14:1) (periplasm) (PLIPA1E141pp)
   H2O + Phosphatidylethanolamine (ditetradec-7-enoyl, n-C14:1) -> 2-Acyl-sn-glycero-3-phosphoethanolamine (n-C14:1) + H+ + Tetradecenoate (n-C14:1)  (periplasm)

91. Phospholipase A1 (phosphatidylethanolamine, n-C16:0) (periplasm) (PLIPA1E160pp), EC 3.1.1.32
   H2O + Phosphatidylethanolamine (dihexadecanoyl, n-C16:0) -> 2-Acyl-sn-glycero-3-phosphoethanolamine (n-C16:0) + H+ + Hexadecanoate (n-C16:0)  (periplasm)

92. Phospholipase A1 (phosphatidylethanolamine, n-C16:1) (periplasm) (PLIPA1E161pp)
   H2O + Phosphatidylethanolamine (dihexadec-9enoyl, n-C16:1) -> 2-Acyl-sn-glycero-3-phosphoethanolamine (n-C16:1) + H+ + Hexadecenoate (n-C16:1)  (periplasm)

93. Phospholipase A1 (phosphatidylethanolamine, n-C18:0) (periplasm) (PLIPA1E180pp), EC 3.1.1.32
   H2O + Phosphatidylethanolamine (dioctadecanoyl, n-C18:0) -> 2-Acyl-sn-glycero-3-phosphoethanolamine (n-C18:0) + H+ + Octadecanoate (n-C18:0)  (periplasm)

94. Phospholipase A1 (phosphatidylethanolamine, n-C18:1) (periplasm) (PLIPA1E181pp)
   H2O + Phosphatidylethanolamine (dioctadec-11-enoyl, n-C18:1) -> 2-Acyl-sn-glycero-3-phosphoethanolamine (n-C18:1) + H+ + Octadecenoate (n-C18:1)  (periplasm)

95. Phospholipase A2 (phosphatidate, n-C12:0) (periplasm) (PLIPA2A120pp), EC 3.1.1.4
   H2O + 1,2-didodecanoyl-sn-glycerol 3-phosphate -> 1-dodecanoyl-sn-glycerol 3-phosphate + Dodecanoate (n-C12:0) + H+  (periplasm)

96. Lysophospholipase L1 (2-acylglycerophosphotidate, n-C12:0) (periplasm) (LPLIPAL1A120pp), EC 3.1.1.5
   1-dodecanoyl-sn-glycerol 3-phosphate + H2O -> Dodecanoate (n-C12:0) + Glycerol 3-phosphate + H+  (periplasm)
   Genes: NODE_154_length_5877_cov_2_186552_3

97. Phospholipase A2 (phosphatidate, n-C14:1) (periplasm) (PLIPA2A141pp), EC 3.1.1.4
   H2O + 1,2-ditetradec-7-enoyl-sn-glycerol 3-phosphate -> 1-tetradec-7-enoyl-sn-glycerol 3-phosphate + H+ + Tetradecenoate (n-C14:1)  (periplasm)

98. Lysophospholipase L1 (2-acylglycerophosphotidate, n-C14:1) (periplasm) (LPLIPAL1A141pp), EC 3.1.1.5
   1-tetradec-7-enoyl-sn-glycerol 3-phosphate + H2O -> Glycerol 3-phosphate + H+ + Tetradecenoate (n-C14:1)  (periplasm)
   Genes: NODE_154_length_5877_cov_2_186552_3

99. Phospholipase A2 (phosphatidate, n-C16:1) (periplasm) (PLIPA2A161pp)
   H2O + 1,2-dihexadec-9-enoyl-sn-glycerol 3-phosphate -> 1-hexadec-9-enoyl-sn-glycerol 3-phosphate + H+ + Hexadecenoate (n-C16:1)  (periplasm)

100. Lysophospholipase L1 (2-acylglycerophosphotidate, n-C16:1) (periplasm) (LPLIPAL1A161pp)
   1-hexadec-9-enoyl-sn-glycerol 3-phosphate + H2O -> Glycerol 3-phosphate + H+ + Hexadecenoate (n-C16:1)  (periplasm)
   Genes: NODE_154_length_5877_cov_2_186552_3